Fatty acid biosynthesis in Massiliomicrobiota timonensis (metagenomic species pangenome msp_0877)
Subsystem of Gut microbiome atlas model msp_0877, a genome-scale metabolic model of Massiliomicrobiota timonensis (metagenomic species pangenome msp_0877). It holds 22 reactions.
The model file names no subsystems; reactions are grouped by the subsystem or pathway that their identifiers have in BiGG, VMH, KEGG or MetaCyc, so a group may be only a fragment of its pathway.

reaction | equation | compartment | EC | gene rule | PMID
Acetyl-CoA:carbon-dioxide ligase (ADP-forming) | ATP + Acetyl-CoA + H2CO3 <-> ADP + Phosphate + H+ + Malonyl-CoA | cytosol | 6.4.1.2 | - | -
malonyl-ACP:[acyl-carrier-protein] transferase | Malonyl-CoA + ACP <-> CoA + Malonyl-acyl-carrierprotein- | cytosol | 2.3.1.0, 2.3.1.39, 2.3.1.85, 2.3.1.86 | - | -
Palmitate:CoA ligase (AMP-forming) | ATP + CoA + H+ + Palmitate -> PPi + AMP + Palmitoyl-CoA | cytosol | 6.2.1.3 | - | -
Butyryl-[acyl-carrier protein]:malonyl-CoA | NADH + H+ + But-2-enoyl-[acyl-carrier protein] -> NAD + Butyryl-ACP | cytosol | 1.3.1.9, 2.3.1.86 | - | -
Tetradecanoyl-[acyl-carrier protein]:malonyl-CoA | NADH + H+ + (2E)-Tetradecenoyl-[acp] -> NAD + Myristoyl-ACP | cytosol | 1.3.1.9, 2.3.1.86 | - | -
Dodecanoyl-[acyl-carrier protein]:malonyl-CoA | NADH + H+ + (2E)-Dodecenoyl-[acp] -> NAD + Dodecanoyl-ACP | cytosol | 1.3.1.9, 2.3.1.86 | - | -
Dodecanoyl-[acyl-carrier-protein] hydrolase | H2O + Dodecanoyl-ACP -> H+ + ddca + ACP | cytosol | 3.1.2.21, 3.1.2.14 | - | -
Octanoyl-[acyl-carrier protein]:malonyl-CoA | NADH + H+ + (2E)-Octenoyl-[acp] -> NAD + Octanoyl-ACP | cytosol | 1.3.1.9, 2.3.1.86 | - | -
fatty-acyl-ACP hydrolase | H2O + Octanoyl-ACP -> H+ + octanoate + ACP | cytosol | 3.1.2.14, 3.1.2.- | - | -
Hexanoyl-[acyl-carrier protein]:malonyl-CoA | NADH + H+ + (2E)-Hexenoyl-[acp] -> NAD + Hexanoyl-ACP | cytosol | 1.3.1.9, 2.3.1.86 | - | -
Decanoyl-[acyl-carrier protein]:malonyl-CoA | NADH + H+ + (2E)-Decenoyl-[acp] -> NAD + Decanoyl-ACP | cytosol | 1.3.1.9, 2.3.1.86 | - | -
fatty-acyl-ACP hydrolase | H2O + Decanoyl-ACP -> H+ + Decanoate + ACP | cytosol | 3.1.2.14, 3.1.2.- | - | -
Hexadecanoyl-[acyl-carrier protein]:malonyl-CoA | NADH + H+ + (2E)-Hexadecenoyl-[acp] -> NAD + hexadecanoyl-acp | cytosol | 1.3.1.9, 2.3.1.86 | - | -
(3R)-3-Hydroxypalmitoyl-[acyl-carrier-protein]:NADP+ oxidoreductase | NADPH + H+ + 3-oxohexadecanoyl-acp -> NADP + R-3-hydroxypalmitoyl-acyl-carrierprotein- | cytosol | 1.1.1.100, 2.3.1.85, 2.3.1.86 | - | -
(3R)-3-Hydroxyhexanoyl-[acyl-carrier-protein]:NADP+ oxidoreductase | NADPH + H+ + 3-Oxohexanoyl-[acp] -> NADP + D-3-Hydroxyhexanoyl-[acp] | cytosol | 1.1.1.100, 2.3.1.85, 2.3.1.86 | - | -
(3R)-3-Hydroxydecanoyl-[acyl-carrier-protein]:NADP+ oxidoreductase | NADPH + H+ + 3-oxodecanoyl-acp -> NADP + (R)-3-Hydroxydecanoyl-[acyl-carrier protein] | cytosol | 1.1.1.100, 2.3.1.85, 2.3.1.86 | - | -
(3R)-3-Hydroxybutanoyl-[acyl-carrier protein]:NADP+ oxidoreductase | NADP + (R)-3-Hydroxybutanoyl-[acyl-carrier protein] <-> NADPH + H+ + Acetoacetyl-ACP | cytosol | 1.1.1.100, 2.3.1.85, 2.3.1.86 | - | -
(3R)-3-Hydroxydodecanoyl-[acyl-carrier-protein]:NADP+ oxidoreductase | NADPH + H+ + 3-oxododecanoyl-acp -> NADP + D-3-Hydroxydodecanoyl-[acp] | cytosol | 1.1.1.100, 2.3.1.85, 2.3.1.86 | - | -
(3R)-3-Hydroxyoctanoyl-[acyl-carrier-protein]:NADP+ oxidoreductase | NADPH + H+ + 3-oxooctanoyl-acp -> NADP + (R)-3-Hydroxyoctanoyl-[acyl-carrier protein] | cytosol | 1.1.1.100, 2.3.1.85, 2.3.1.86 | - | -
(3R)-3-Hydroxytetradecanoyl-[acyl-carrier-protein]:NADP+ | NADPH + H+ + 3-oxotetradecanoyl-acp -> NADP + HMA | cytosol | 1.1.1.100, 2.3.1.85, 2.3.1.86 | - | -
3oxoacyl-acp reductase (c18:0) | NADPH + H+ + 3-Oxostearoyl-[acp] -> NADP + 3-Hydroxystearoyl-[acp] | cytosol | 1.1.1.100 | - | -
rxn07579 | NADH + H+ + (2E)-Octadecenoyl-[acp] -> NAD + Stearoyl-[acyl-carrier protein] | cytosol | 1.3.1.- | - | -